Anaplerotic Reactions in Serratia fonticola DSM 4576
Subsystem of EMBL GEMs Serratia fonticola DSM 4576, a genome-scale metabolic model of Serratia fonticola DSM 4576. It holds 8 reactions and 8 genes.
The model file names no subsystems; reactions are grouped by the subsystem or pathway that their identifiers have in BiGG, VMH, KEGG or MetaCyc, so a group may be only a fragment of its pathway.

1. Isocitrate lyase, EC 4.1.3.1
   Isocitrate => Glyoxylate + Succinate  (cytosol)
   Genes: aceA

2. Malate synthase, EC 2.3.3.9
   Acetyl-CoA + Glyoxylate + H2O => CoA + H+ + L-Malate  (cytosol)
   Genes: aceB

3. Malic enzyme (NAD), EC 1.1.1.39
   L-Malate + NAD+ => CO2 + NADH + Pyruvate  (cytosol)
   Genes: WN53_RS17060

4. Malic enzyme (NADP), EC 1.1.1.40
   L-Malate + NADP+ => CO2 + NADPH + Pyruvate  (cytosol)
   Genes: maeB

5. Inorganic diphosphatase, EC 3.6.1.1
   H2O + Diphosphate => H+ + 2 Phosphate  (cytosol)
   Genes: ppa or surE

6. Inorganic triphosphatase, EC 3.6.1.25
   H2O + Inorganic triphosphate => H+ + Phosphate + Diphosphate  (cytosol)
   Genes: surE

7. Phosphoenolpyruvate carboxylase, EC 4.1.1.31
   CO2 + H2O + Phosphoenolpyruvate => H+ + Oxaloacetate + Phosphate  (cytosol)
   Genes: ppc

8. Phosphoenolpyruvate carboxykinase, EC 4.1.1.49
   ATP + Oxaloacetate => ADP + CO2 + Phosphoenolpyruvate  (cytosol)
   Genes: pckA

Genes: aceA, aceB, WN53_RS17060, maeB, ppa, surE, ppc, pckA